One subsystem of BU (cumbof/muODE), a genome-scale metabolic model of an organism or community that the file does not name: 47 reactions and 12 genes.

1. sucrose glucohydrolase, EC 3.2.1.26, 3.2.1.48
   H2O + Sucrose → D-Glucose + D-Fructose  (cytosol)
   Genes: CP102263_1_1015 or CP102263_1_1932 or CP102263_1_1933 or CP102263_1_1935 or CP102263_1_1936 or CP102263_1_3069 or CP102263_1_3646 or CP102263_1_568 or CP102263_1_865
   KEGG R00801, R06087; MetaNetX MNXR104638

2. ATP:D-glucose 6-phosphotransferase, EC 2.7.1.1, 2.7.1.2
   D-Glucose + ATP → H+ + ADP + D-glucose-6-phosphate  (cytosol)
   Genes: CP102263_1_436
   KEGG R00299; MetaNetX MNXR100612

3. D-glucose-6-phosphate aldose-ketose-isomerase, EC 5.3.1.9
   D-glucose-6-phosphate ⇌ D-fructose-6-phosphate  (cytosol)
   Genes: CP102263_1_1572 or CP102263_1_3765
   KEGG R00771; MetaNetX MNXR106678

4. beta-D-Glucose 6-phosphate ketol-isomerase, EC 5.3.1.9
   beta-D-Glucose 6-phosphate ⇌ D-fructose-6-phosphate  (cytosol)
   Genes: CP102263_1_1572 or CP102263_1_3765

5. alpha-D-Glucose 6-phosphate ketol-isomerase, EC 5.3.1.9
   D-glucose-6-phosphate ⇌ beta-D-Glucose 6-phosphate  (cytosol)
   Genes: CP102263_1_1572 or CP102263_1_3765

6. ITP:D-glucose 6-phosphotransferase, EC 2.7.1.1, 2.7.1.2
   D-Glucose + ITP → H+ + D-glucose-6-phosphate + IDP  (cytosol)
   Genes: CP102263_1_436
   KEGG R00725; MetaNetX MNXR105324

7. dATP:D-glucose 6-phosphotransferase, EC 2.7.1.1, 2.7.1.2
   D-Glucose + dATP → H+ + D-glucose-6-phosphate + dADP  (cytosol)
   Genes: CP102263_1_436
   KEGG R01139; MetaNetX MNXR105325

8. ATP:D-fructose 6-phosphotransferase, EC 2.7.1.1, 2.7.1.2
   ATP + D-Fructose → H+ + ADP + D-fructose-6-phosphate  (cytosol)
   Genes: CP102263_1_436
   KEGG R00760; MetaNetX MNXR106668

9. ITP:D-fructose 6-phosphotransferase, EC 2.7.1.1, 2.7.1.2
   D-Fructose + ITP → H+ + IDP + D-fructose-6-phosphate  (cytosol)
   Genes: CP102263_1_436
   KEGG R00876; MetaNetX MNXR106729

10. dATP:D-fructose 6-phosphotransferase, EC 2.7.1.1, 2.7.1.2
   D-Fructose + dATP → H+ + D-fructose-6-phosphate + dADP  (cytosol)
   Genes: CP102263_1_436
   KEGG R01140; MetaNetX MNXR106836

11. ATP:D-fructose 6-phosphotransferase, EC 2.7.1.1, 2.7.1.2
   ATP + D-Fructose → H+ + ADP + 6-O-phosphonato-beta-D-fructofuranose  (cytosol)
   Genes: CP102263_1_436

12. alpha-D-Glucose 6-phosphate ketol-isomerase, EC 5.3.1.9
   6-O-phosphonato-alpha-D-glucopyranose ⇌ 6-O-phosphonato-beta-D-fructofuranose  (cytosol)
   Genes: CP102263_1_1572 or CP102263_1_3765

13. ITP:D-fructose 6-phosphotransferase, EC 2.7.1.1, 2.7.1.2
   D-Fructose + ITP → H+ + IDP + 6-O-phosphonato-beta-D-fructofuranose  (cytosol)
   Genes: CP102263_1_436

14. dATP:D-fructose 6-phosphotransferase, EC 2.7.1.1, 2.7.1.2
   D-Fructose + dATP → H+ + dADP + 6-O-phosphonato-beta-D-fructofuranose  (cytosol)
   Genes: CP102263_1_436

15. ATP:D-mannose 6-phosphotransferase, EC 2.7.1.1, 2.7.1.2
   ATP + D-Mannose → H+ + ADP + D-mannose-6-phosphate  (cytosol)
   Genes: CP102263_1_436
   KEGG R01326; MetaNetX MNXR95795

16. ITP:D-mannose 6-phosphotransferase, EC 2.7.1.1, 2.7.1.2
   ITP + D-Mannose → H+ + IDP + D-mannose-6-phosphate  (cytosol)
   Genes: CP102263_1_436
   KEGG R01327; MetaNetX MNXR105328

17. dATP:D-mannose 6-phosphotransferase, EC 2.7.1.1, 2.7.1.2
   dATP + D-Mannose → H+ + D-mannose-6-phosphate + dADP  (cytosol)
   Genes: CP102263_1_436
   KEGG R01330; MetaNetX MNXR105329

18. ATP:beta-D-glucose 6-phosphotransferase, EC 2.7.1.1, 2.7.1.2
   beta-D-Glucose + ATP → H+ + ADP + beta-D-Glucose 6-phosphate  (cytosol)
   Genes: CP102263_1_436
   KEGG R01600; MetaNetX MNXR107081

19. ATP:D-glucosamine 6-phosphotransferase, EC 2.7.1.1, 2.7.1.2
   ATP + GLUM → H+ + ADP + D-Glucosamine phosphate  (cytosol)
   Genes: CP102263_1_436
   KEGG R01961; MetaNetX MNXR100613

20. ITP:D-glucosamine 6-phosphotransferase, EC 2.7.1.1, 2.7.1.2
   ITP + GLUM → H+ + IDP + D-Glucosamine phosphate  (cytosol)
   Genes: CP102263_1_436
   KEGG R01964; MetaNetX MNXR105330

21. dATP:D-glucosamine 6-phosphotransferase, EC 2.7.1.1, 2.7.1.2
   dATP + GLUM → H+ + D-Glucosamine phosphate + dADP  (cytosol)
   Genes: CP102263_1_436
   KEGG R01965; MetaNetX MNXR105331

22. Raffinose fructohydrolase, EC 3.2.1.26, 3.2.1.48
   H2O + Melitose → D-Fructose + Melibiose  (cytosol)
   Genes: CP102263_1_1932 or CP102263_1_1933 or CP102263_1_1935 or CP102263_1_1936
   KEGG R02410, R06100; MetaNetX MNXR103420

23. ATP:D-hexose 6-phosphotransferase, EC 2.7.1.1, 2.7.1.2
   ATP + D-Hexose → ADP + D-Hexose 6-phosphate  (cytosol)
   Genes: CP102263_1_436
   KEGG R02848; MetaNetX MNXR107773

24. ITP:D-hexose 6-phosphotransferase, EC 2.7.1.1, 2.7.1.2
   ITP + D-Hexose → IDP + D-Hexose 6-phosphate  (cytosol)
   Genes: CP102263_1_436
   KEGG R02849; MetaNetX MNXR107774

25. dATP:D-hexose 6-phosphotransferase, EC 2.7.1.1, 2.7.1.2
   dATP + D-Hexose → dADP + D-Hexose 6-phosphate  (cytosol)
   Genes: CP102263_1_436
   KEGG R02850; MetaNetX MNXR107775

26. ATP:D-hexose 6-phosphotransferase, EC 2.7.1.1, 2.7.1.2
   ATP + Sorbitol → H+ + ADP + Sorbitol 6-phosphate  (cytosol)
   Genes: CP102263_1_436
   KEGG R02865; MetaNetX MNXR107786

27. ITP:D-hexose 6-phosphotransferase, EC 2.7.1.1, 2.7.1.2
   ITP + Sorbitol → H+ + IDP + Sorbitol 6-phosphate  (cytosol)
   Genes: CP102263_1_436
   KEGG R02867; MetaNetX MNXR107788

28. dATP:D-hexose 6-phosphotransferase, EC 2.7.1.1, 2.7.1.2
   dATP + Sorbitol → H+ + dADP + Sorbitol 6-phosphate  (cytosol)
   Genes: CP102263_1_436
   KEGG R02868; MetaNetX MNXR107789

29. Stachyose fructohydrolase, EC 3.2.1.26, 3.2.1.48
   H2O + Stachyose → D-Fructose + Manninotriose  (cytosol)
   Genes: CP102263_1_1932 or CP102263_1_1933 or CP102263_1_1935 or CP102263_1_1936
   KEGG R03635, R06101; MetaNetX MNXR108314

30. Sucrose 6-phosphate fructohydrolase, EC 3.2.1.26, 3.2.1.48
   H2O + 6-Phosphosucrose → D-glucose-6-phosphate + D-Fructose  (cytosol)
   Genes: CP102263_1_1932 or CP102263_1_1933 or CP102263_1_1935 or CP102263_1_1936
   KEGG R03921; MetaNetX MNXR99590

31. ITP:D-glucose 6-phosphotransferase, EC 2.7.1.1, 2.7.1.2
   beta-D-Glucose + ITP → H+ + IDP + beta-D-Glucose 6-phosphate  (cytosol)
   Genes: CP102263_1_436

32. sucrose alpha-glucohydrolase, EC 3.2.1.26, 3.2.1.48
   H2O + Sucrose → ALPHA-D-GLUCOSE + FRUCTOSE  (cytosol)
   Genes: CP102263_1_1932 or CP102263_1_1933 or CP102263_1_1935 or CP102263_1_1936

33. ITP:D-glucose 6-phosphotransferase, EC 2.7.1.1, 2.7.1.2
   ITP + ALPHA-D-GLUCOSE → H+ + IDP + 6-O-phosphonato-alpha-D-glucopyranose  (cytosol)
   Genes: CP102263_1_436

34. dATP:D-glucose 6-phosphotransferase, EC 2.7.1.1, 2.7.1.2
   dATP + ALPHA-D-GLUCOSE → H+ + dADP + 6-O-phosphonato-alpha-D-glucopyranose  (cytosol)
   Genes: CP102263_1_436

35. ATP:alpha-D-glucose 6-phosphotransferase, EC 2.7.1.1, 2.7.1.2
   ATP + ALPHA-D-GLUCOSE → H+ + ADP + 6-O-phosphonato-alpha-D-glucopyranose  (cytosol)
   Genes: CP102263_1_436

36. ATP:D-fructose 6-phosphotransferase, EC 2.7.1.1, 2.7.1.2
   ATP + FRUCTOSE → H+ + ADP + 6-O-phosphonato-beta-D-fructofuranose  (cytosol)
   Genes: CP102263_1_436

37. dATP:D-glucose 6-phosphotransferase, EC 2.7.1.1, 2.7.1.2
   beta-D-Glucose + dATP → H+ + dADP + beta-D-Glucose 6-phosphate  (cytosol)
   Genes: CP102263_1_436

38. ATP:D-mannose 6-phosphotransferase, EC 2.7.1.1, 2.7.1.2
   ATP + ALPHA-D-MANNOSE → H+ + ADP + D-mannose-6-phosphate  (cytosol)
   Genes: CP102263_1_436

39. ATP:D-mannose 6-phosphotransferase, EC 2.7.1.1, 2.7.1.2
   ATP + beta-D-Mannose → H+ + ADP + D-mannose-6-phosphate  (cytosol)
   Genes: CP102263_1_436

40. ITP:D-mannose 6-phosphotransferase, EC 2.7.1.1, 2.7.1.2
   ITP + ALPHA-D-MANNOSE → H+ + IDP + D-mannose-6-phosphate  (cytosol)
   Genes: CP102263_1_436

41. ITP:D-mannose 6-phosphotransferase, EC 2.7.1.1, 2.7.1.2
   ITP + beta-D-Mannose → H+ + IDP + D-mannose-6-phosphate  (cytosol)
   Genes: CP102263_1_436

42. dATP:D-mannose 6-phosphotransferase, EC 2.7.1.1, 2.7.1.2
   dATP + ALPHA-D-MANNOSE → H+ + D-mannose-6-phosphate + dADP  (cytosol)
   Genes: CP102263_1_436

43. dATP:D-mannose 6-phosphotransferase, EC 2.7.1.1, 2.7.1.2
   dATP + beta-D-Mannose → H+ + D-mannose-6-phosphate + dADP  (cytosol)
   Genes: CP102263_1_436

44. ATP:D-glucosamine 6-phosphotransferase, EC 2.7.1.1, 2.7.1.2
   ATP + beta-D-Glucosamine → H+ + ADP + D-Glucosamine phosphate  (cytosol)
   Genes: CP102263_1_436

45. ITP:D-glucosamine 6-phosphotransferase, EC 2.7.1.1, 2.7.1.2
   ITP + beta-D-Glucosamine → H+ + IDP + D-Glucosamine phosphate  (cytosol)
   Genes: CP102263_1_436

46. dATP:D-glucosamine 6-phosphotransferase, EC 2.7.1.1, 2.7.1.2
   dATP + beta-D-Glucosamine → H+ + D-Glucosamine phosphate + dADP  (cytosol)
   Genes: CP102263_1_436

47. R06102, EC 3.2.1.26, 3.2.1.48
   H2O + 6-Phosphosucrose → 6-O-phosphonato-alpha-D-glucopyranose + FRUCTOSE  (cytosol)
   Genes: CP102263_1_1932 or CP102263_1_1933 or CP102263_1_1935 or CP102263_1_1936

Genes: CP102263_1_436, CP102263_1_1572, CP102263_1_3765, CP102263_1_1015, CP102263_1_1932, CP102263_1_1933, CP102263_1_1935, CP102263_1_1936, CP102263_1_3069, CP102263_1_3646, CP102263_1_568, CP102263_1_865

Subsystem: sucrose degradation III (sucrose invertase)